gluconeogenesis III in an organism or community that the file does not name
Subsystem of GCF_000203855.3_ASM20385v3_genomic (zimmmermann-kogadeeva-group/GEMsembler), a genome-scale metabolic model of an organism or community that the file does not name. It holds 19 reactions and 10 genes.

reaction | equation | compartment | EC | gene rule | PMID
rxn00250_c0: Pyruvate:carbon-dioxide ligase (ADP-forming) | Pyruvate + ATP + H2CO3 -> Phosphate + H+ + ADP + Oxaloacetate | cytosol | 6.4.1.1 | NC_004567.2_1930973_1927554 | -
rxn00459_c0: 2-phospho-D-glycerate hydro-lyase (phosphoenolpyruvate-forming) | 2-Phospho-D-glycerate <-> H2O + Phosphoenolpyruvate | cytosol | 4.2.1.11 | NC_004567.2_728190_729482 or NC_004567.2_1741103_1739856 | -
rxn00549_c0: D-Fructose-1,6-bisphosphate 1-phosphohydrolase | H2O + D-fructose-1,6-bisphosphate -> Phosphate + D-fructose-6-phosphate | cytosol | 3.1.3.11 | - | -
rxn00558_c0: D-glucose-6-phosphate aldose-ketose-isomerase | D-glucose-6-phosphate <-> D-fructose-6-phosphate | cytosol | 5.3.1.9 | NC_004567.2_2234935_2233625 | -
rxn02380_c0: beta-D-Glucose 6-phosphate ketol-isomerase | beta-D-Glucose 6-phosphate <-> D-fructose-6-phosphate | cytosol | 5.3.1.9 | NC_004567.2_2234935_2233625 | -
rxn00786_c0: D-fructose-1,6-bisphosphate D-glyceraldehyde-3-phosphate-lyase (glycerone-phosphate-forming) | D-fructose-1,6-bisphosphate <-> Glycerone-phosphate + Glyceraldehyde3-phosphate | cytosol | 4.1.2.13, 4.1.2.7 | NC_004567.2_301990_302832 | -
rxn00747_c0: D-glyceraldehyde-3-phosphate aldose-ketose-isomerase | Glyceraldehyde3-phosphate <-> Glycerone-phosphate | cytosol | 5.3.1.1 | NC_004567.2_727350_728090 | -
rxn01334_c0: Sedoheptulose 1,7-bisphosphate D-glyceraldehyde-3-phosphate-lyase | Sedoheptulose 1,7-bisphosphate <-> Glycerone-phosphate + D-Erythrose4-phosphate | cytosol | 4.1.2.13, 4.1.2.7 | NC_004567.2_301990_302832 | -
rxn01870_c0: D-Fructose 1-phosphate D-glyceraldehyde-3-phosphate-lyase | D-fructose-1-phosphate <-> Glycerone-phosphate + D-Glyceraldehyde | cytosol | 4.1.2.13, 4.1.2.7 | NC_004567.2_301990_302832 | -
rxn15116_c0: beta-D-fructose-1,6-bisphosphate D-glyceraldehyde-3-phosphate-lyase (glycerone-phosphate-forming) | 1,6-di-O-phosphonato-beta-D-fructofuranose <-> Glycerone-phosphate + Glyceraldehyde3-phosphate | cytosol | 4.1.2.13, 4.1.2.7 | NC_004567.2_301990_302832 | -
rxn00781_c0: D-Glyceraldehyde-3-phosphate:NAD+ oxidoreductase(phosphorylating) | Phosphate + NAD + Glyceraldehyde3-phosphate <-> H+ + NADH + 1,3-Bisphospho-D-glycerate | cytosol | 1.2.1.12 | NC_004567.2_724978_725997 | -
rxn01100_c0: ATP:3-phospho-D-glycerate 1-phosphotransferase | ATP + 3-Phosphoglycerate <-> ADP + 1,3-Bisphospho-D-glycerate | cytosol | 2.7.2.3 | NC_004567.2_726136_727320 | -
rxn01104_c0: 2,3-bisphospho-D-glycerate 2-phosphohydrolase | H2O + DPG -> Phosphate + 2 H+ + 3-Phosphoglycerate | cytosol | 5.4.2.11, 3.1.3.13 | NC_004567.2_2828344_2827658 or NC_004567.2_570711_571385 | -
rxn01106_c0: 2-Phospho-D-glycerate 2,3-phosphomutase | 2-Phospho-D-glycerate <-> 3-Phosphoglycerate | cytosol | 5.4.2.11, 3.1.3.13 | NC_004567.2_2828344_2827658 or NC_004567.2_570711_571385 | -
rxn01977_c0: alpha-D-Glucose 6-phosphate ketol-isomerase | D-glucose-6-phosphate <-> beta-D-Glucose 6-phosphate | cytosol | 5.3.1.9 | NC_004567.2_2234935_2233625 | -
rxn02936_c0: 3-Phospho-D-erythronate hydro-lyase | 3-Phospho-D-erythronate <-> H2O + Phosphoenol-4-deoxy-3-tetrulosonate | cytosol | 4.2.1.11 | NC_004567.2_728190_729482 or NC_004567.2_1741103_1739856 | -
rxn15364_c0: alpha-D-Glucose 6-phosphate ketol-isomerase | 6-O-phosphonato-alpha-D-glucopyranose <-> 6-O-phosphonato-beta-D-fructofuranose | cytosol | 5.3.1.9 | NC_004567.2_2234935_2233625 | -
rxn15494_c0: beta-D-Fructose 1,6-bisphosphate 1-phosphohydrolase | H2O + 1,6-di-O-phosphonato-beta-D-fructofuranose -> Phosphate + 6-O-phosphonato-beta-D-fructofuranose | cytosol | 3.1.3.11 | - | -
rxn33589_c0: Fructose-bisphosphatase | H2O + 1,6-di-O-phosphonato-beta-D-fructofuranose -> Phosphate + D-fructose-6-phosphate | cytosol | 3.1.3.11 | - | -

Genes: NC_004567.2_1930973_1927554, NC_004567.2_728190_729482, NC_004567.2_1741103_1739856, NC_004567.2_2234935_2233625, NC_004567.2_727350_728090, NC_004567.2_724978_725997, NC_004567.2_301990_302832, NC_004567.2_726136_727320, NC_004567.2_2828344_2827658, NC_004567.2_570711_571385